KBase model GCF_001558935.1: Nicotinate and nicotinamide metabolism
Organism: Citrobacter amalonaticus
15 reactions and 17 genes.
The model file names no subsystems; reactions are grouped by the subsystem or pathway that their identifiers have in BiGG, VMH, KEGG or MetaCyc, so a group may be only a fragment of its pathway.

1. NADPH:NAD+ oxidoreductase (B-specific) (rxn00083_c0), EC 1.6.1.1, 1.6.1.2, 1.6.1.3
   NAD + NADPH <-> NADH + NADP  (cytosol)
   Genes: AL524_RS04645 or AL524_RS15780 or AL524_RS15775
   KEGG R00112

2. ATP:NAD+ 2'-phosphotransferase (rxn00077_c0), EC 2.7.1.23
   ATP + NAD <-> NADP + ADP + H+  (cytosol)
   Genes: AL524_RS08815
   KEGG R00104

3. L-aspartate:oxygen oxidoreductase (rxn00338_c0), EC 1.4.3.16
   O2 + L-Aspartate -> H2O2 + H+ + Iminoaspartate  (cytosol)
   Genes: AL524_RS09015
   KEGG R00481

4. glycerone phosphate:iminosuccinate alkyltransferase (cyclizing) (rxn02988_c0), EC 2.5.1.72
   Glycerone-phosphate + Iminoaspartate -> 2 H2O + Phosphate + Quinolinate  (cytosol)
   Genes: AL524_RS19050
   KEGG R04292

5. Nicotinate-nucleotide:pyrophosphate phosphoribosyltransferase (carboxylating) (rxn02402_c0), EC 2.4.2.19
   H+ + PRPP + Quinolinate -> CO2 + PPi + Nicotinate ribonucleotide  (cytosol)
   Genes: AL524_RS22130
   KEGG R03348

6. Nicotinate D-ribonucleotide phosphohydrolase (rxn02400_c0), EC 3.1.3.5
   H2O + Nicotinate ribonucleotide -> Phosphate + Nicotinate D-ribonucleoside  (cytosol)
   Genes: AL524_RS09455 and AL524_RS20680
   KEGG R03346

7. Nicotinate D-ribonucleoside:orthophosphate ribosyltransferase (rxn01647_c0), EC 2.4.2.1
   Phosphate + Nicotinate D-ribonucleoside <-> H+ + Niacin + Ribose 1-phosphate  (cytosol)
   Genes: AL524_RS06995 and AL524_RS16730
   KEGG R02295

8. Nicotinate D-ribonucleotide:diphosphate phosphoribosyltransferase (rxn01265_c0), EC 2.4.2.11
   PPi + Nicotinate ribonucleotide <-> PRPP + Niacin  (cytosol)
   Genes: AL524_RS18110
   KEGG R01724

9. N-Ribosylnicotinamide:orthophosphate ribosyltransferase (rxn01646_c0), EC 2.4.2.1
   Phosphate + N-Ribosylnicotinamide <-> H+ + Nicotinamide + Ribose 1-phosphate  (cytosol)
   Genes: AL524_RS06995 and AL524_RS16730
   KEGG R02294

10. Nicotinamide amidohydrolase (rxn00938_c0), EC 3.5.1.19, 3.5.1.4
   H2O + Nicotinamide -> NH3 + Niacin  (cytosol)
   Genes: AL524_RS16635
   KEGG R01268

11. ATP:nicotinamide-nucleotide adenylyltransferase (rxn02155_c0), EC 2.7.7.1, 2.7.7.18
   ATP + Nicotinate ribonucleotide <-> PPi + Deamido-NAD  (cytosol)
   Genes: AL524_RS19635
   KEGG R03005

12. deamido-NAD+:ammonia ligase (AMP-forming) (rxn00138_c0), EC 6.3.1.5, 6.3.5.1
   ATP + NH3 + Deamido-NAD -> NAD + PPi + AMP + 2 H+  (cytosol)
   Genes: AL524_RS16510
   KEGG R00189

13. Nicotinamide ribonucleotide phosphohydrolase (rxn01670_c0), EC 3.1.3.5
   H2O + Nicotinamide ribonucleotide -> Phosphate + N-Ribosylnicotinamide  (cytosol)
   Genes: (AL524_RS09455 and AL524_RS20680) or AL524_RS05210
   KEGG R02323

14. ATP:N-ribosylnicotinamide 5'-phosphotransferase (rxn01671_c0), EC 2.7.1.22
   ATP + N-Ribosylnicotinamide <-> ADP + H+ + Nicotinamide ribonucleotide  (cytosol)
   Genes: AL524_RS07020
   KEGG R02324

15. ATP:nicotinamide-nucleotide adenylyltransferase (rxn00105_c0), EC 2.7.7.1, 2.7.7.18
   ATP + Nicotinamide ribonucleotide <-> NAD + PPi  (cytosol)
   Genes: AL524_RS07020
   KEGG R00137

Genes: AL524_RS19050, AL524_RS09455, AL524_RS20680, AL524_RS05210, AL524_RS22130, AL524_RS16635, AL524_RS19635, AL524_RS06995, AL524_RS16730, AL524_RS07020, AL524_RS04645, AL524_RS15780, AL524_RS15775, AL524_RS18110, AL524_RS08815, AL524_RS09015, AL524_RS16510